A KEGG organism pathway
Organism: Bacillus sp. OxB-1 (Prokaryotes > Bacteria > Bacilli > Bacillus)
Projected from a reference pathway through KEGG orthologs, so not all of it need apply to this organism.

[Reaction sequence 1]
(1) Propanoyl-CoA => (S)-Methylmalonyl-CoA. ATP + Propanoyl-CoA + HCO3- <=> ADP + Orthophosphate + (S)-Methylmalonyl-CoA (R01859, EC 6.4.1.3). Catalysed by propionyl-CoA carboxylase beta subunit: OXB_2723.
(2) (S)-Methylmalonyl-CoA <=> (R)-Methylmalonyl-CoA. (R)-Methylmalonyl-CoA <=> (S)-Methylmalonyl-CoA (R02765, EC 5.1.99.1). Catalysed by methylmalonyl-CoA/ethylmalonyl-CoA epimerase: OXB_2724.
(3) (R)-Methylmalonyl-CoA <=> Succinyl-CoA (R00833, EC 5.4.99.2). Catalysed by methylmalonyl-CoA mutase: OXB_2727, OXB_2728.

[Further reactions]
  Propanoyl-CoA <=> Propenoyl-CoA. Electron-transferring flavoprotein + Propanoyl-CoA <=> Reduced electron-transferring flavoprotein + Propenoyl-CoA (R04432, EC 1.3.8.1). Catalysed by butyryl-CoA dehydrogenase: OXB_1403.
  Propenoyl-CoA <=> 3-Hydroxypropionyl-CoA. 3-Hydroxypropionyl-CoA <=> Propenoyl-CoA + H2O (R03045, EC 4.2.1.17). Catalysed by enoyl-CoA hydratase: OXB_1198.
  Oxaloacetate + Propanoyl-CoA <=> 2-Methylcitrate. 2-Methylcitrate + CoA <=> Propanoyl-CoA + Oxaloacetate + H2O (R00931, EC 2.3.3.5). Catalysed by 2-methylcitrate synthase: OXB_3268.
  (Z)-But-2-ene-1,2,3-tricarboxylate <=> (2S,3R)-3-Hydroxybutane-1,2,3-tricarboxylate. (2S,3R)-3-Hydroxybutane-1,2,3-tricarboxylate <=> (Z)-But-2-ene-1,2,3-tricarboxylate + H2O (R04425, EC 4.2.1.99). Catalysed by aconitate hydratase A / 2-methylisocitrate dehydratase: OXB_2619.
  (2S,3R)-3-Hydroxybutane-1,2,3-tricarboxylate <=> Succinate. (2S,3R)-3-Hydroxybutane-1,2,3-tricarboxylate <=> Pyruvate + Succinate (R00409, EC 4.1.3.30). Catalysed by isocitrate/methylisocitrate lyase: OXB_1630.
  Propanoyl-CoA <=> Propionyladenylate. Propionyladenylate + CoA <=> AMP + Propanoyl-CoA (R00926, EC 6.2.1.1). Catalysed by acetyl-CoA synthetase: OXB_3292, OXB_3310.
  Propionyladenylate <=> Propanoate. ATP + Propanoate <=> Diphosphate + Propionyladenylate (R01354, EC 6.2.1.1). Catalysed by acetyl-CoA synthetase: OXB_3292, OXB_3310.
  Propanoyl phosphate <=> Propanoyl-CoA. Propanoyl-CoA + Orthophosphate <=> Propanoyl phosphate + CoA (R00921, EC 2.3.1.8). Catalysed by phosphate acetyltransferase: OXB_1379; putative phosphotransacetylase: OXB_0417, OXB_1305.
  Thiamin diphosphate + 2-Oxobutanoate => 2-(alpha-Hydroxypropyl)thiamine diphosphate. 2-Oxobutanoate + Thiamin diphosphate <=> 2-(alpha-Hydroxypropyl)thiamine diphosphate + CO2 (R10996, EC 1.2.4.4). Catalysed by 2-oxoisovalerate dehydrogenase E1 component subunit alpha: OXB_2731, OXB_2921; 2-oxoisovalerate dehydrogenase E1 component subunit beta: OXB_2730, OXB_2920.
  2-(alpha-Hydroxypropyl)thiamine diphosphate + Enzyme N6-(lipoyl)lysine <=> Enzyme N6-(S-propyldihydrolipoyl)lysine + Thiamin diphosphate (R10997, EC 1.2.4.4). Catalysed by 2-oxoisovalerate dehydrogenase E1 component subunit alpha: OXB_2731, OXB_2921; 2-oxoisovalerate dehydrogenase E1 component subunit beta: OXB_2730, OXB_2920.
  Enzyme N6-(S-propyldihydrolipoyl)lysine => Enzyme N6-(dihydrolipoyl)lysine + Propanoyl-CoA. Propanoyl-CoA + Enzyme N6-(dihydrolipoyl)lysine <=> CoA + Enzyme N6-(S-propyldihydrolipoyl)lysine (R10998, EC 2.3.1.168). Catalysed by 2-oxoisovalerate dehydrogenase E2 component (dihydrolipoyl transacylase): OXB_2729, OXB_2919.
  Enzyme N6-(dihydrolipoyl)lysine => Enzyme N6-(lipoyl)lysine. Enzyme N6-(dihydrolipoyl)lysine + NAD+ <=> Enzyme N6-(lipoyl)lysine + NADH + H+ (R07618, EC 1.8.1.4). Catalysed by dihydrolipoyl dehydrogenase: OXB_1906, OXB_2732.
  Propanoate <=> Propanoyl-CoA. Acetyl-CoA + Propanoate <=> Acetate + Propanoyl-CoA (R00928, EC 2.8.3.1). Catalysed by propionate CoA-transferase: OXB_3154.
  Propanoate <=> Propanoyl phosphate. ATP + Propanoate <=> ADP + Propanoyl phosphate (R01353, EC 2.7.2.1). Catalysed by acetate kinase: OXB_3284.
  beta-Alanine <=> 3-Oxopropanoate. beta-Alanine + 2-Oxoglutarate <=> 3-Oxopropanoate + L-Glutamate (R00908, EC 2.6.1.19). Catalysed by 4-aminobutyrate aminotransferase: OXB_3541.
  Acetyl-CoA => Malonyl-CoA. ATP + Acetyl-CoA + HCO3- <=> ADP + Orthophosphate + Malonyl-CoA (R00742, EC 6.4.1.2). Catalysed by acetyl-CoA carboxylase, biotin carboxylase subunit: OXB_1945, OXB_2750; acetyl-CoA carboxylase carboxyl transferase subunit alpha: OXB_3273; acetyl-CoA carboxylase carboxyl transferase subunit beta: OXB_3274; acetyl-CoA carboxylase biotin carboxyl carrier protein: OXB_1946, OXB_2751.
  Succinate <=> Succinyl-CoA. ATP + Succinate + CoA <=> ADP + Orthophosphate + Succinyl-CoA (R00405, EC 6.2.1.5). Catalysed by succinyl-CoA synthetase alpha subunit: OXB_2030; succinyl-CoA synthetase beta subunit: OXB_2029.
  Glycerone phosphate => Methylglyoxal. Glycerone phosphate <=> Methylglyoxal + Orthophosphate (R01016, EC 4.2.3.3). Catalysed by methylglyoxal synthase: OXB_0199.
  (S)-Lactaldehyde <=> Methylglyoxal. (S)-Lactaldehyde + NADP+ <=> Methylglyoxal + NADPH + H+ (R02260, EC 1.1.1.283). Catalysed by methylglyoxal/glyoxal reductase: OXB_0365.
  (S)-Lactate <=> Lactoyl-CoA. Lactoyl-CoA + Propanoate <=> (S)-Lactate + Propanoyl-CoA (R01449, EC 2.8.3.1). Catalysed by propionate CoA-transferase: OXB_3154.

This pathway is Propanoate metabolism - Bacillus sp. OxB-1.
KEGG pathway baco00640
Class: Metabolism > Carbohydrate metabolism
